Path2Models BMID000000140650: Valine, leucine and isoleucine biosynthesis
Organism: Chloroflexus aurantiacus (strain ATCC 29364 / DSM 637 / Y-400-fl)
24 reactions and 25 genes.
The model assigns no subsystems; reactions are grouped by the KEGG pathway of their KEGG reaction, so a group may be only a fragment of its pathway. Arrows are two-way because the pipeline did not curate directions.

1. R03898 (MNXR15483_i), EC 4.2.1.35
   H2O + citraconate(2-) <=> D-erythro-3-methylmalate(2-)  (intracellular)
   Genes: Chy400_0180 or Chy400_0181
   KEGG R03898

2. (2R,3S)-3-methylmalate:NAD+ oxidoreductase (MNXR14719_i), EC 1.1.1.85, 1.1.1.n5
   NADH(2-) + CO(2) + 2-oxobutanoate <=> D-erythro-3-methylmalate(2-) + NAD(+)  (intracellular)
   Genes: Chy400_0047
   KEGG R00994

3. 3-Isopropylmalate:NAD+ oxidoreductase (MNXR3132_i), EC 1.1.1.85
   H(+) + NADH(2-) + (2S)-2-isopropyl-3-oxosuccinate(2-) <=> NAD(+) + (2R,3S)-3-isopropylmalate(2-)  (intracellular)
   Genes: Chy400_0047 or MetaCyc_GHIY_47_MONOMER or MetaCyc_GHIY_359_MONOMER
   KEGG R04426

4. 3-Isopropylmalate hydro-lyase (MNXR3133_i), EC 4.2.1.33
   (2R,3S)-3-isopropylmalate(2-) <=> 2-isopropylmaleate(2-) + H2O  (intracellular)
   Genes: Chy400_0180 or Chy400_0181 or MetaCyc_GHIY_358_MONOMER or MetaCyc_GHIY_181_MONOMER or MetaCyc_GHIY_357_MONOMER
   KEGG R04001

5. 2-Isopropylmalate hydro-lyase (MNXR3134_i), EC 4.2.1.33
   (2S)-2-isopropylmalate(2-) <=> 2-isopropylmaleate(2-) + H2O  (intracellular)
   Genes: Chy400_0180 or Chy400_0181 or MetaCyc_GHIY_182_MONOMER or MetaCyc_GHIY_358_MONOMER or MetaCyc_GHIY_181_MONOMER or MetaCyc_GHIY_357_MONOMER
   KEGG R03968

6. L-leucine:NAD+ oxidoreductase (deaminating) (MNXR5732_i), EC 1.4.1.9
   H(+) + NADH(2-) + NH4(+) + 4-methyl-2-oxopentanoate <=> L-leucine zwitterion + H2O + NAD(+)  (intracellular)
   Genes: Chy400_0524 or Chy400_1558
   KEGG R01088

7. L-Leucine:2-oxoglutarate aminotransferase (MNXR31792_i), EC 2.6.1.42, 2.6.1.6, 2.6.1.67
   4-methyl-2-oxopentanoate + L-glutamate <=> L-leucine zwitterion + 2-oxoglutarate  (intracellular)
   Genes: Chy400_0524 or Chy400_1558 or MetaCyc_GHIY_529_MONOMER or MetaCyc_GHIY_1578_MONOMER
   KEGG R01090

8. L-Valine:2-oxoglutarate aminotransferase (MNXR32586_i), EC 2.6.1.42, 2.6.1.6
   3-methyl-2-oxobutanoate + L-glutamate <=> L-valine zwitterion + 2-oxoglutarate  (intracellular)
   Genes: Chy400_0524 or Chy400_1558 or MetaCyc_GHIY_529_MONOMER or MetaCyc_GHIY_1578_MONOMER
   KEGG R01214

9. L-Isoleucine:2-oxoglutarate aminotransferase (MNXR31743_i), EC 2.6.1.42, 2.6.1.67
   2-oxoglutarate + L-isoleucine zwitterion <=> (S)-3-methyl-2-oxovalerate + L-glutamate  (intracellular)
   Genes: Chy400_0524 or Chy400_1558 or MetaCyc_GHIY_529_MONOMER or MetaCyc_GHIY_1578_MONOMER
   KEGG R02199

10. (R)-2,3-Dihydroxy-3-methylpentanoate hydro-lyase (MNXR1536_i), EC 4.2.1.9
   H2O + (S)-3-methyl-2-oxovalerate <=> (2R,3R)-2,3-dihydroxy-3-methylpentanoate  (intracellular)
   Genes: Chy400_3088 or MetaCyc_GHIY_3134_MONOMER
   KEGG R05070

11. (R)-2,3-Dihydroxy-3-methylpentanoate:NADP+ oxidoreductase (isomerizing) (MNXR15892_i), EC 1.1.1.86
   H(+) + (R)-3-hydroxy-3-methyl-2-oxopentanoate + NADPH <=> (2R,3R)-2,3-dihydroxy-3-methylpentanoate + NADP(+)  (intracellular)
   Genes: Chy400_0177
   KEGG R05068

12. (R)-2,3-Dihydroxy-3-methylbutanoate:NADP+ oxidoreductase (isomerizing) (MNXR15675_i), EC 1.1.1.86
   H(+) + 3-hydroxy-3-methyl-2-oxobutanoate + NADPH <=> NADP(+) + 2,3-dihydroxy-3-methylbutanoate  (intracellular)
   Genes: Chy400_0177
   KEGG R04440

13. 2,3-Dihydroxy-3-methylbutanoate hydro-lyase (MNXR1535_i), EC 4.2.1.9
   2,3-dihydroxy-3-methylbutanoate <=> H2O + 3-methyl-2-oxobutanoate  (intracellular)
   Genes: Chy400_3088 or MetaCyc_GHIY_3134_MONOMER
   KEGG R01209, R04441

14. acetyl-CoA:3-methyl-2-oxobutanoate C-acetyltransferase (thioester-hydrolysing, carboxymethyl-forming) (MNXR3135_i), EC 2.3.3.13, 4.1.3.12
   H2O + acetyl-CoA(4-) + 3-methyl-2-oxobutanoate <=> H(+) + CoA + (2S)-2-isopropylmalate(2-)  (intracellular)
   Genes: Chy400_0178 or MetaCyc_GHIY_179_MONOMER
   KEGG R01213

15. L-Valine:pyruvate aminotransferase (MNXR5342_i), EC 2.6.1.66
   3-methyl-2-oxobutanoate + L-alanine zwitterion <=> L-valine zwitterion + pyruvate  (intracellular)
   Genes: Chy400_0524 or Chy400_1558
   KEGG R01215

16. pyruvate:2-oxobutanoate acetaldehydetransferase (decarboxylating) (MNXR385_i), EC 2.2.1.6, 4.1.3.18
   H(+) + 2-oxobutanoate + pyruvate <=> (S)-2-hydroxy-2-ethyl-3-oxobutanoate + CO(2)  (intracellular)
   Genes: Chy400_0175 or MetaCyc_GHIY_176_MONOMER
   KEGG R08648

17. (S)-2-Aceto-2-hydroxybutanoate:NADP+ oxidoreductase (isomerizing) (MNXR15893_i), EC 1.1.1.86, 5.4.99.3
   (S)-2-hydroxy-2-ethyl-3-oxobutanoate <=> (R)-3-hydroxy-3-methyl-2-oxopentanoate  (intracellular)
   Genes: Chy400_0177
   KEGG R05069

18. pyruvate:pyruvate acetaldehydetransferase (decarboxylating) (MNXR392_i), EC 2.2.1.6, 4.1.3.18
   H(+) + 2 pyruvate <=> CO(2) + 2-acetyllactate  (intracellular)
   Genes: Chy400_0175 or MetaCyc_GHIY_176_MONOMER
   KEGG R00006, R00226

19. 2-Acetolactate methylmutase (MNXR6714_i), EC 1.1.1.86, 5.4.99.3
   3-hydroxy-3-methyl-2-oxobutanoate <=> 2-acetyllactate  (intracellular)
   Genes: Chy400_0177
   KEGG R03052, R05071

20. R01652 (MNXR3962_i), EC 1.1.1.85
   H(+) + (2S)-2-isopropyl-3-oxosuccinate(2-) <=> CO(2) + 4-methyl-2-oxopentanoate  (intracellular)
   Genes: Chy400_0047
   KEGG R01652

21. L-Valine:NAD+ oxidoreductase(deaminating) (MNXR14818_i), EC 1.4.1.23, 1.4.1.9
   H(+) + NADH(2-) + NH4(+) + 3-methyl-2-oxobutanoate <=> L-valine zwitterion + H2O + NAD(+)  (intracellular)
   Genes: Chy400_0524 or Chy400_1558
   KEGG R01434

22. L-Isoleucine:NAD+ oxidoreductase(deaminating) (MNXR14982_i), EC 1.4.1.9
   H2O + L-isoleucine zwitterion + NAD(+) <=> H(+) + NADH(2-) + NH4(+) + (S)-3-methyl-2-oxovalerate  (intracellular)
   Genes: Chy400_0524 or Chy400_1558
   KEGG R02196

23. L-threonine ammonia-lyase (2-oxobutanoate-forming) (MNXR5058_i), EC 4.3.1.19
   NH4(+) + 2-oxobutanoate <=> L-threonine zwitterion  (intracellular)
   Genes: Chy400_1368 or Chy400_2794 or Chy400_4206 or MetaCyc_GHIY_2837_MONOMER or MetaCyc_GHIY_4263_MONOMER
   KEGG R00996

24. (R)-2-Methylmalate hydro-lyase (MNXR7636_i), EC 4.2.1.35
   H2O + citraconate(2-) <=> D-citramalate(2-)  (intracellular)
   Genes: Chy400_0180 or Chy400_0181
   KEGG R03896